A KEGG organism pathway
Organism: Leptospira biflexa serovar Patoc Patoc 1 (Ames) (Prokaryotes > Bacteria > Spirochaetota > Leptospira)
Derived from the reference map by orthology, which does not show that the pathway is active here.

## Reactions
- Chloroacetaldehyde => Chloroacetic acid. Chloroacetaldehyde + NAD+ + H2O <=> Chloroacetic acid + NADH + H+ (R05286, EC 1.2.1.3). Catalysed by aldehyde dehydrogenase (NAD+): LBF_2843.
- trans-3-Chloro-2-propene-1-ol => trans-3-Chloroallyl aldehyde. trans-3-Chloro-2-propene-1-ol + NAD+ <=> trans-3-Chloroallyl aldehyde + NADH + H+ (R05233, EC 1.1.1.1). Catalysed by alcohol dehydrogenase, propanol-preferring: LBF_3179.
- trans-3-Chloroallyl aldehyde => trans-3-Chloroacrylic acid. trans-3-Chloroallyl aldehyde + H2O <=> trans-3-Chloroacrylic acid + 2 H+ (R05237, EC 1.2.1.3). Catalysed by aldehyde dehydrogenase (NAD+): LBF_2843.
- cis-3-Chloro-2-propene-1-ol => cis-3-Chloroallyl aldehyde. cis-3-Chloro-2-propene-1-ol + NAD+ <=> cis-3-Chloroallyl aldehyde + NADH + H+ (R05234, EC 1.1.1.1). Catalysed by alcohol dehydrogenase, propanol-preferring: LBF_3179.
- cis-3-Chloroallyl aldehyde => cis-3-Chloroacrylic acid. cis-3-Chloroallyl aldehyde + H2O <=> cis-3-Chloroacrylic acid + 2 H+ (R05238, EC 1.2.1.3). Catalysed by aldehyde dehydrogenase (NAD+): LBF_2843.

This pathway is Chloroalkane and chloroalkene degradation - Leptospira biflexa serovar Patoc Patoc 1 (Ames).
KEGG pathway lbf00625
Class: Metabolism > Xenobiotics biodegradation and metabolism
